One subsystem of bin20.mdl (vicru93/Community-scale-metabolic-modelling-in-AD), a genome-scale metabolic model of an organism or community that the file does not name: 9 reactions and 8 genes.
The model file names no subsystems; reactions are grouped by the subsystem or pathway that their identifiers have in BiGG, VMH, KEGG or MetaCyc, so a group may be only a fragment of its pathway.

reaction | equation | compartment | EC | gene rule | PMID
Carbon-dioxide:ammonia ligase (ADP-forming,carbamate-phosphorylating) | H2O + 2 ATP + CO2 + NH3 => 2 ADP + Phosphate + 3 H+ + Carbamoylphosphate | cytosol | 6.3.4.16 | bin20.fa_assembly.RAST.CDS.662 and bin20.fa_assembly.RAST.CDS.662_mRNA | -
L-Aspartate:2-oxoglutarate aminotransferase | 2-Oxoglutarate + L-Aspartate <=> L-Glutamate + Oxaloacetate | cytosol | 2.6.1.1 | bin20.fa_assembly.RAST.CDS.400 and bin20.fa_assembly.RAST.CDS.400_mRNA | -
L-glutamine:D-fructose-6-phosphate isomerase (deaminating) | L-Glutamine + D-fructose-6-phosphate <=> L-Glutamate + D-Glucosamine phosphate | cytosol | 2.6.1.16 | bin20.fa_assembly.RAST.CDS.676 and bin20.fa_assembly.RAST.CDS.676_mRNA | -
L-Glutamate:ammonia ligase (ADP-forming) | ATP + NH3 + L-Glutamate => ADP + Phosphate + L-Glutamine + H+ | cytosol | 6.3.1.2 | bin20.fa_assembly.RAST.CDS.577_mRNA and bin20.fa_assembly.RAST.CDS.577 | -
L-glutamate:NAD+ oxidoreductase (transaminating) | NADH + 2-Oxoglutarate + L-Glutamine + H+ => NAD + 2 L-Glutamate | cytosol | 1.4.1.14 | - | -
L-Aspartate:ammonia ligase (AMP-forming) | ATP + NH3 + L-Aspartate => PPi + AMP + 2 H+ + L-Asparagine | cytosol | 6.3.1.1, 6.3.5.4 | - | -
L-Alanine:NAD+ oxidoreductase (deaminating) | NADH + NH3 + Pyruvate + H+ => H2O + NAD + L-Alanine | cytosol | 1.4.1.1 | - | -
L-Citrulline:L-aspartate ligase (AMP-forming) | Citrulline + ATP + L-Aspartate => PPi + AMP + 2 H+ + L-Argininosuccinate | cytosol | 6.3.4.5 | - | -
2-(Nomega-L-arginino)succinate arginine-lyase (fumarate-forming) | L-Argininosuccinate => L-Arginine + Fumarate | cytosol | 4.3.2.1 | - | -

Genes: bin20.fa_assembly.RAST.CDS.676, bin20.fa_assembly.RAST.CDS.676_mRNA, bin20.fa_assembly.RAST.CDS.577_mRNA, bin20.fa_assembly.RAST.CDS.577, bin20.fa_assembly.RAST.CDS.662, bin20.fa_assembly.RAST.CDS.662_mRNA, bin20.fa_assembly.RAST.CDS.400, bin20.fa_assembly.RAST.CDS.400_mRNA

Subsystem: Alanine, aspartate and glutamate metabolism